KBase model GCF_000019165.1: Starch and sucrose metabolism
Organism: Heliomicrobium modesticaldum Ice1
3 reactions and 1 gene.
The model file names no subsystems; reactions are grouped by the subsystem or pathway that their identifiers have in BiGG, VMH, KEGG or MetaCyc, so a group may be only a fragment of its pathway.

1. Amylomaltase (maltotriose) (rxn08126_c0), EC 2.4.1.25, 2.4.1.8, 3.2.1.20
   Maltose + Amylotriose ⇌ D-Glucose + Maltotetraose  (cytosol)
   Genes: HM1_RS03040

2. Amylomaltase (maltotetraose) (rxn08127_c0), EC 2.4.1.25, 2.4.1.8, 3.2.1.20
   Maltose + Maltotetraose ⇌ D-Glucose + Maltopentaose  (cytosol)
   Genes: HM1_RS03040

3. Amylomaltase (maltopentaose) (rxn08128_c0), EC 2.4.1.25, 2.4.1.8, 3.2.1.20
   Maltose + Maltopentaose ⇌ D-Glucose + Maltohexaose  (cytosol)
   Genes: HM1_RS03040